Glutathione metabolism in Lactobacillus delbrueckii subsp. delbrueckii
Subsystem of Lactobacillus delbrueckii subsp. delbrueckii strain KCTC 13731 (Tjmoutinho/Lactobacillus), a genome-scale metabolic model of Lactobacillus delbrueckii subsp. delbrueckii. It holds 3 reactions and 3 genes.
The model file names no subsystems; reactions are grouped by the subsystem or pathway that their identifiers have in BiGG, VMH, KEGG or MetaCyc, so a group may be only a fragment of its pathway.

- H2O + Cys-Gly <=> Glycine + L-Cysteine in the cytosol. L-cysteinylglycine dipeptidase (EC 3.4.11.1, 3.4.11.2, 3.4.11.23), encoded by 83684_._5_._peg_._488 or 83684_._5_._peg_._1237.
- L-Glutamate + Cys-Gly => H2O + GSH in the cytosol. glutathione gamma-glutamylaminopeptidase (EC 2.3.2.2, 3.4.19.13), no gene assigned.
- 2 GSH + H2S2O3 <=> H+ + Sulfite + Oxidized glutathione + H2S in the cytosol. Thiosulfate:thiol sulfurtransferase (EC 2.8.1.3), encoded by 83684_._5_._peg_._681.

Genes: 83684_._5_._peg_._488, 83684_._5_._peg_._1237, 83684_._5_._peg_._681